A KEGG organism pathway
Organism: Sulfurovum mangrovi (Prokaryotes > Bacteria > Campylobacterota > Sulfurovum)
Derived from the reference map by orthology, which does not show that the pathway is active here.

[Reaction sequence 1]
(1) D-Fructose 6-phosphate => D-Glucosamine 6-phosphate. L-Glutamine + D-Fructose 6-phosphate <=> L-Glutamate + D-Glucosamine 6-phosphate (R00768, EC 2.6.1.16). Catalysed by glutamine---fructose-6-phosphate transaminase (isomerizing): glmS (LN246_02590).
(2) D-Glucosamine 6-phosphate => alpha-D-Glucosamine 1-phosphate. alpha-D-Glucosamine 1-phosphate <=> D-Glucosamine 6-phosphate (R02060, EC 5.4.2.10). Catalysed by phosphoglucosamine mutase: glmM (LN246_00390).
(3) alpha-D-Glucosamine 1-phosphate => N-Acetyl-alpha-D-glucosamine 1-phosphate. Acetyl-CoA + alpha-D-Glucosamine 1-phosphate <=> CoA + N-Acetyl-alpha-D-glucosamine 1-phosphate (R05332, EC 2.3.1.157). Catalysed by bifunctional UDP-N-acetylglucosamine pyrophosphorylase / glucosamine-1-phosphate N-acetyltransferase: glmU (LN246_10325).
(4) N-Acetyl-alpha-D-glucosamine 1-phosphate => UDP-N-acetyl-alpha-D-glucosamine. UTP + N-Acetyl-alpha-D-glucosamine 1-phosphate <=> Diphosphate + UDP-N-acetyl-alpha-D-glucosamine (R00416, EC 2.7.7.23). Catalysed by bifunctional UDP-N-acetylglucosamine pyrophosphorylase / glucosamine-1-phosphate N-acetyltransferase: glmU.
(5) UDP-N-acetyl-alpha-D-glucosamine => UDP-N-acetyl-3-(1-carboxyvinyl)-D-glucosamine. Phosphoenolpyruvate + UDP-N-acetyl-alpha-D-glucosamine <=> UDP-N-acetyl-3-(1-carboxyvinyl)-D-glucosamine + Orthophosphate (R00660, EC 2.5.1.7). Catalysed by UDP-N-acetylglucosamine 1-carboxyvinyltransferase: murA (LN246_06500).
(6) UDP-N-acetyl-3-(1-carboxyvinyl)-D-glucosamine => UDP-N-acetylmuramate. UDP-N-acetylmuramate + NAD+ <=> UDP-N-acetyl-3-(1-carboxyvinyl)-D-glucosamine + NADH + H+ (R03191, EC 1.3.1.98). Catalysed by UDP-N-acetylmuramate dehydrogenase: LN246_00480. Alternatively: UDP-N-acetylmuramate + NADP+ <=> UDP-N-acetyl-3-(1-carboxyvinyl)-D-glucosamine + NADPH + H+ (R03192, EC 1.3.1.98). Catalysed by UDP-N-acetylmuramate dehydrogenase: LN246_00480.

[Reaction sequence 2]
(1) D-Ribulose 5-phosphate => D-Arabinose 5-phosphate. D-Arabinose 5-phosphate <=> D-Ribulose 5-phosphate (R01530, EC 5.3.1.13). Catalysed by arabinose-5-phosphate isomerase: LN246_13005.
(2) D-Arabinose 5-phosphate => 3-Deoxy-D-manno-octulosonate 8-phosphate. 3-Deoxy-D-manno-octulosonate 8-phosphate + Orthophosphate <=> Phosphoenolpyruvate + D-Arabinose 5-phosphate + H2O (R03254, EC 2.5.1.55). Catalysed by 2-dehydro-3-deoxyphosphooctonate aldolase (KDO 8-P synthase): kdsA (LN246_10750).
(3) 3-Deoxy-D-manno-octulosonate 8-phosphate => 3-Deoxy-D-manno-octulosonate. 3-Deoxy-D-manno-octulosonate 8-phosphate + H2O <=> 3-Deoxy-D-manno-octulosonate + Orthophosphate (R03350, EC 3.1.3.45). Catalysed by 3-deoxy-D-manno-octulosonate 8-phosphate phosphatase (KDO 8-P phosphatase): LN246_06545.
(4) 3-Deoxy-D-manno-octulosonate => CMP-3-deoxy-D-manno-octulosonate. CTP + 3-Deoxy-D-manno-octulosonate <=> Diphosphate + CMP-3-deoxy-D-manno-octulosonate (R03351, EC 2.7.7.38). Catalysed by 3-deoxy-manno-octulosonate cytidylyltransferase (CMP-KDO synthetase): kdsB (LN246_09590), LN246_10875.

[Reaction sequence 3]
(1) UDP-glucose => UDP-glucuronate. UDP-glucose + H2O + 2 NAD+ <=> UDP-glucuronate + 2 NADH + 2 H+ (R00286, EC 1.1.1.22). Catalysed by UDPglucose 6-dehydrogenase: LN246_09355.
(2) UDP-glucuronate <=> UDP-D-galacturonate (R01385, EC 5.1.3.6). Catalysed by UDP-glucuronate 4-epimerase: LN246_09350.

[Reaction sequence 4]
(1) UDP-N-acetyl-alpha-D-glucosamine <=> UDP-N-acetyl-D-mannosamine (R00420, EC 5.1.3.14). Catalysed by UDP-N-acetylglucosamine 2-epimerase (non-hydrolysing): wecB (LN246_12900).
(2) UDP-N-acetyl-D-mannosamine => UDP-N-acetyl-D-mannosaminouronate. UDP-N-acetyl-D-mannosamine + 2 NAD+ + H2O <=> UDP-N-acetyl-D-mannosaminouronate + 2 NADH + 2 H+ (R03317, EC 1.1.1.336). Catalysed by UDP-N-acetyl-D-mannosaminuronic acid dehydrogenase: wecC (LN246_12895).

[Reaction sequence 5 (genes listed for only part of it)]
(1) 1,6-Anhydro-N-acetyl-beta-muramate => N-Acetylmuramic acid 6-phosphate. ATP + 1,6-Anhydro-N-acetyl-beta-muramate + H2O <=> ADP + N-Acetylmuramic acid 6-phosphate (R12755, EC 2.7.1.170). Catalysed by anhydro-N-acetylmuramic acid kinase: LN246_06875.
(2) N-Acetylmuramic acid 6-phosphate => N-Acetylmuramate. Reaction R11785. No gene is listed for this step.
(3) N-Acetylmuramate => N-Acetylmuramic acid alpha-1-phosphate. N-Acetylmuramate + ATP <=> N-Acetylmuramic acid alpha-1-phosphate + ADP (R11024, EC 2.7.1.221). Catalysed by N-acetylmuramate 1-kinase: LN246_06880.
(4) N-Acetylmuramic acid alpha-1-phosphate => UDP-N-acetylmuramate. N-Acetylmuramic acid alpha-1-phosphate + UTP <=> UDP-N-acetylmuramate + Diphosphate (R11025, EC 2.7.7.99). Catalysed by N-acetyl-alpha-D-muramate 1-phosphate uridylyltransferase: LN246_06895.

[Reaction sequence 6 (genes listed for only part of it)]
(1) alpha-D-Glucose => alpha-D-Glucose 6-phosphate. Reaction R01786 or R02189. No gene is listed for this step.
(2) alpha-D-Glucose 6-phosphate => D-Glucose 1-phosphate. D-Glucose 1-phosphate <=> alpha-D-Glucose 6-phosphate (R00959, EC 5.4.2.2). Catalysed by phosphoglucomutase: pgm (LN246_08820); phosphomannomutase / phosphoglucomutase: LN246_10860.
(3) D-Glucose 1-phosphate => UDP-glucose. UTP + D-Glucose 1-phosphate <=> Diphosphate + UDP-glucose (R00289, EC 2.7.7.9). Catalysed by UTP--glucose-1-phosphate uridylyltransferase: galU (LN246_08825), galU (LN246_10870), galU (LN246_12905).

[Reaction sequence 7 (genes listed for only part of it)]
(1) D-Glucose 1-phosphate => dTDP-glucose. dTTP + D-Glucose 1-phosphate <=> Diphosphate + dTDP-glucose (R02328, EC 2.7.7.24). Catalysed by glucose-1-phosphate thymidylyltransferase: rfbA (LN246_00555).
(2) dTDP-glucose => dTDP-4-oxo-6-deoxy-D-glucose. dTDP-glucose <=> dTDP-4-oxo-6-deoxy-D-glucose + H2O (R06513, EC 4.2.1.46). Catalysed by dTDP-glucose 4,6-dehydratase: rfbB (LN246_00560).
(3) dTDP-4-oxo-6-deoxy-D-glucose => dTDP-4-dehydro-beta-L-rhamnose. Reaction R06514. No gene is listed for this step.
(4) dTDP-4-dehydro-beta-L-rhamnose => dTDP-L-rhamnose. Reaction R02777. No gene is listed for this step.

[Further reactions]
  D-Mannose 6-phosphate <=> D-Mannose 1-phosphate (R01818, EC 5.4.2.8). Catalysed by phosphomannomutase / phosphoglucomutase: LN246_10860.
  UDP-glucose <=> UDP-alpha-D-galactose (R00291, EC 5.1.3.2). Catalysed by UDP-glucose 4-epimerase: galE (LN246_10855).
  alpha-D-Glucose 6-phosphate <=> D-Fructose 6-phosphate (R13199, EC 5.3.1.9). Catalysed by glucose-6-phosphate isomerase: LN246_10865.
  N-Acetyl-D-glucosamine => N-Acetyl-alpha-D-glucosamine 1-phosphate. N-Acetyl-D-glucosamine + ATP <=> N-Acetyl-alpha-D-glucosamine 1-phosphate + ADP (R08968, EC 2.7.1.162, 2.7.1.-). Catalysed by N-acetylmuramate 1-kinase: LN246_06880.

The pathway described above: Biosynthesis of nucleotide sugars - Sulfurovum mangrovi
KEGG pathway smab01250
Class: Pathway map

[Modules complete in this genome]
  CMP-KDO biosynthesis, ribulose-5P => CMP-KDO (M00063)
  UDP-GlcNAc biosynthesis, prokaryotes, Fru-6P => UDP-GlcNAc (M00909)
  UDP-MurNAc biosynthesis, Fru-6P => UDP-MurNAc (M00995)
  UDP-GlcA/GalA biosynthesis, UDP-Glc => UDP-GlcA => UDP-GalA (M00999)
  UDP-ManNAcA biosynthesis, UDP-GlcNAc => UDP-ManNAcA (M01014)
